Pathway: Lipoic acid metabolism - Bacillus sp. JS
KEGG pathway bjs00785
Organism: Bacillus sp. JS (Prokaryotes > Bacteria > Bacilli > Bacillus)
Derived from the reference map by orthology, which does not show that the pathway is active here.
Class: Metabolism > Metabolism of cofactors and vitamins

Pyruvate oxidation, pyruvate => acetyl-CoA (module M00307, complete in this genome):
1. Pyruvate + Thiamin diphosphate => 2-(alpha-Hydroxyethyl)thiamine diphosphate. Pyruvate + Thiamin diphosphate <=> 2-(alpha-Hydroxyethyl)thiamine diphosphate + CO2 (R00014, EC 1.2.4.1). Catalysed by pyruvate dehydrogenase E1 component subunit alpha: MY9_1597; pyruvate dehydrogenase E1 component subunit beta: MY9_1598.
2. 2-(alpha-Hydroxyethyl)thiamine diphosphate + Enzyme N6-(lipoyl)lysine <=> [Dihydrolipoyllysine-residue acetyltransferase] S-acetyldihydrolipoyllysine + Thiamin diphosphate (R03270, EC 1.2.4.1). Catalysed by pyruvate dehydrogenase E1 component subunit alpha: MY9_1597; pyruvate dehydrogenase E1 component subunit beta: MY9_1598.
3. [Dihydrolipoyllysine-residue acetyltransferase] S-acetyldihydrolipoyllysine => Acetyl-CoA + Enzyme N6-(dihydrolipoyl)lysine. Acetyl-CoA + Enzyme N6-(dihydrolipoyl)lysine <=> CoA + [Dihydrolipoyllysine-residue acetyltransferase] S-acetyldihydrolipoyllysine (R02569, EC 2.3.1.12). Catalysed by pyruvate dehydrogenase E2 component (dihydrolipoyllysine-residue acetyltransferase): MY9_0899, MY9_1599.
  Alternative to steps 1-3: Pyruvate => Acetyl-CoA. Pyruvate + CoA + NAD+ <=> Acetyl-CoA + CO2 + NADH + H+ (R00209, EC 1.2.1.104). Catalysed by pyruvate dehydrogenase E1 component subunit alpha: MY9_1597; pyruvate dehydrogenase E1 component subunit beta: MY9_1598; dihydrolipoyl dehydrogenase: MY9_0900, MY9_1600, MY9_2424; pyruvate dehydrogenase E2 component (dihydrolipoyllysine-residue acetyltransferase): MY9_0899, MY9_1599.
4. Enzyme N6-(dihydrolipoyl)lysine <=> Enzyme N6-(lipoyl)lysine. Enzyme N6-(dihydrolipoyl)lysine + NAD+ <=> Enzyme N6-(lipoyl)lysine + NADH + H+ (R07618, EC 1.8.1.4). Catalysed by dihydrolipoyl dehydrogenase: MY9_0900, MY9_1600, MY9_2424.

Glycine cleavage system (module M00621, complete in this genome):
1. Glycine + Lipoylprotein <=> [Protein]-S8-aminomethyldihydrolipoyllysine + CO2 (R03425, EC 1.4.4.2). Catalysed by glycine cleavage system P protein (glycine dehydrogenase) subunit 1: MY9_2478; glycine cleavage system P protein (glycine dehydrogenase) subunit 2: MY9_2477.
2. [Protein]-S8-aminomethyldihydrolipoyllysine + Tetrahydrofolate <=> Dihydrolipoylprotein + 5,10-Methylenetetrahydrofolate + Ammonia (R04125, EC 2.1.2.10). Catalysed by glycine cleavage system T protein (aminomethyltransferase): MY9_2479.
3. Dihydrolipoylprotein <=> Lipoylprotein. Dihydrolipoylprotein + NAD+ <=> Lipoylprotein + NADH + H+ (R03815, EC 1.8.1.4). Catalysed by dihydrolipoyl dehydrogenase: MY9_0900, MY9_1600, MY9_2424.
4. From the substrate of step 2: Glycine + Tetrahydrofolate => Ammonia + 5,10-Methylenetetrahydrofolate. Glycine + Tetrahydrofolate + NAD+ <=> 5,10-Methylenetetrahydrofolate + Ammonia + CO2 + NADH + H+ (R01221, EC 1.4.1.27). Catalysed by glycine cleavage system P protein (glycine dehydrogenase) subunit 1: MY9_2478; glycine cleavage system P protein (glycine dehydrogenase) subunit 2: MY9_2477; dihydrolipoyl dehydrogenase: MY9_0900, MY9_1600, MY9_2424; glycine cleavage system T protein (aminomethyltransferase): MY9_2479; glycine cleavage system H protein: MY9_3318.

Lipoic acid biosynthesis, animals and bacteria, octanoyl-ACP => dihydrolipoyl-H => dihydrolipoyl-E2 (module M00883, complete in this genome):
1. Octanoyl-[acp] => [Glycine cleavage system H]-N6-octanoyl-L-lysine. Octanoyl-[acp] + Glycine cleavage system H <=> [Glycine cleavage system H]-N6-octanoyl-L-lysine + Acyl-carrier protein (R12428, EC 2.3.1.181). Catalysed by lipoyl(octanoyl) transferase: MY9_2475.
2. [Glycine cleavage system H]-N6-octanoyl-L-lysine => Dihydrolipoylprotein. [Glycine cleavage system H]-N6-octanoyl-L-lysine + [Fe-S] cluster scaffold protein carrying a [4Fe-4S]2+ cluster + 2 S-Adenosyl-L-methionine + 2 Reduced [2Fe-2S] ferredoxin + 8 H+ <=> Dihydrolipoylprotein + [Fe-S] cluster scaffold protein + 2 Hydrogen sulfide + 4 Fe2+ + 2 L-Methionine + 2 5'-Deoxyadenosine + 2 Oxidized [2Fe-2S] ferredoxin (R12424, EC 2.8.1.8). Catalysed by lipoyl synthase: MY9_3246.
3. Dihydrolipoylprotein => Enzyme N6-(dihydrolipoyl)lysine. Dihydrolipoylprotein + Lipoyl-carrier protein E2 <=> Glycine cleavage system H + Enzyme N6-(dihydrolipoyl)lysine (R12432, EC 2.3.1.204). Catalysed by lipoyl-[GcvH]:protein N-lipoyltransferase: MY9_3854.

Further reactions:
  [Lipoyl-carrier protein E2]-N6-octanoyl-L-lysine => Enzyme N6-(dihydrolipoyl)lysine. [Lipoyl-carrier protein E2]-N6-octanoyl-L-lysine + [Fe-S] cluster scaffold protein carrying a [4Fe-4S]2+ cluster + 2 S-Adenosyl-L-methionine + 2 Reduced [2Fe-2S] ferredoxin + 8 H+ <=> Enzyme N6-(dihydrolipoyl)lysine + [Fe-S] cluster scaffold protein + 2 Hydrogen sulfide + 4 Fe2+ + 2 L-Methionine + 2 5'-Deoxyadenosine + 2 Oxidized [2Fe-2S] ferredoxin (R12423, EC 2.8.1.8). Catalysed by lipoyl synthase: MY9_3246.
  Links Enzyme N6-(dihydrolipoyl)lysine + 2-Methylpropanoyl-CoA and [Dihydrolipoyllysine-residue (2-methylpropanoyl)transferase] S-(2-methylpropanoyl)dihydrolipoyllysine. 2-Methylpropanoyl-CoA + Enzyme N6-(dihydrolipoyl)lysine <=> CoA + [Dihydrolipoyllysine-residue (2-methylpropanoyl)transferase] S-(2-methylpropanoyl)dihydrolipoyllysine (R02662, EC 2.3.1.168). Catalysed by 2-oxoisovalerate dehydrogenase E2 component (dihydrolipoyl transacylase): MY9_2422.
  Links Enzyme N6-(dihydrolipoyl)lysine + (S)-2-Methylbutanoyl-CoA and [Dihydrolipoyllysine-residue (2-methylpropanoyl)transferase] S-(2-methylbutanoyl)dihydrolipoyllysine. (S)-2-Methylbutanoyl-CoA + Enzyme N6-(dihydrolipoyl)lysine <=> CoA + [Dihydrolipoyllysine-residue (2-methylpropanoyl)transferase] S-(2-methylbutanoyl)dihydrolipoyllysine (R03174, EC 2.3.1.168). Catalysed by 2-oxoisovalerate dehydrogenase E2 component (dihydrolipoyl transacylase): MY9_2422.
  Links Enzyme N6-(dihydrolipoyl)lysine + 3-Methylbutanoyl-CoA and [Dihydrolipoyllysine-residue (2-methylpropanoyl)transferase] S-(3-methylbutanoyl)dihydrolipoyllysine. 3-Methylbutanoyl-CoA + Enzyme N6-(dihydrolipoyl)lysine <=> CoA + [Dihydrolipoyllysine-residue (2-methylpropanoyl)transferase] S-(3-methylbutanoyl)dihydrolipoyllysine (R04097, EC 2.3.1.168). Catalysed by 2-oxoisovalerate dehydrogenase E2 component (dihydrolipoyl transacylase): MY9_2422.
  2-Oxoglutarate + Thiamin diphosphate => 3-Carboxy-1-hydroxypropyl-ThPP. 2-Oxoglutarate + Thiamin diphosphate <=> 3-Carboxy-1-hydroxypropyl-ThPP + CO2 (R00621, EC 1.2.4.2). Catalysed by 2-oxoglutarate dehydrogenase E1 component: MY9_2119.
  3-Carboxy-1-hydroxypropyl-ThPP + Enzyme N6-(lipoyl)lysine <=> [Dihydrolipoyllysine-residue succinyltransferase] S-succinyldihydrolipoyllysine + Thiamin diphosphate (R03316, EC 1.2.4.2). Catalysed by 2-oxoglutarate dehydrogenase E1 component: MY9_2119.
  Links Thiamin diphosphate + 3-Methyl-2-oxobutanoic acid and 2-Methyl-1-hydroxypropyl-ThPP. 3-Methyl-2-oxobutanoic acid + Thiamin diphosphate <=> 2-Methyl-1-hydroxypropyl-ThPP + CO2 (R07599, EC 1.2.4.4). Catalysed by 2-oxoisovalerate dehydrogenase E1 component subunit alpha: MY9_2423.
  Links 2-Methyl-1-hydroxypropyl-ThPP + Enzyme N6-(lipoyl)lysine and Thiamin diphosphate + [Dihydrolipoyllysine-residue (2-methylpropanoyl)transferase] S-(2-methylpropanoyl)dihydrolipoyllysine. 2-Methyl-1-hydroxypropyl-ThPP + Enzyme N6-(lipoyl)lysine <=> [Dihydrolipoyllysine-residue (2-methylpropanoyl)transferase] S-(2-methylpropanoyl)dihydrolipoyllysine + Thiamin diphosphate (R07600, EC 1.2.4.4). Catalysed by 2-oxoisovalerate dehydrogenase E1 component subunit alpha: MY9_2423.
  Links Thiamin diphosphate + 4-Methyl-2-oxopentanoate and 3-Methyl-1-hydroxybutyl-ThPP. 4-Methyl-2-oxopentanoate + Thiamin diphosphate <=> 3-Methyl-1-hydroxybutyl-ThPP + CO2 (R07601, EC 1.2.4.4). Catalysed by 2-oxoisovalerate dehydrogenase E1 component subunit alpha: MY9_2423.
  Links 3-Methyl-1-hydroxybutyl-ThPP + Enzyme N6-(lipoyl)lysine and Thiamin diphosphate + [Dihydrolipoyllysine-residue (2-methylpropanoyl)transferase] S-(3-methylbutanoyl)dihydrolipoyllysine. 3-Methyl-1-hydroxybutyl-ThPP + Enzyme N6-(lipoyl)lysine <=> [Dihydrolipoyllysine-residue (2-methylpropanoyl)transferase] S-(3-methylbutanoyl)dihydrolipoyllysine + Thiamin diphosphate (R07602, EC 1.2.4.4). Catalysed by 2-oxoisovalerate dehydrogenase E1 component subunit alpha: MY9_2423.
  Links Thiamin diphosphate + (S)-3-Methyl-2-oxopentanoic acid and 2-Methyl-1-hydroxybutyl-ThPP. (S)-3-Methyl-2-oxopentanoic acid + Thiamin diphosphate <=> 2-Methyl-1-hydroxybutyl-ThPP + CO2 (R07603, EC 1.2.4.4). Catalysed by 2-oxoisovalerate dehydrogenase E1 component subunit alpha: MY9_2423.
  Links 2-Methyl-1-hydroxybutyl-ThPP + Enzyme N6-(lipoyl)lysine and Thiamin diphosphate + [Dihydrolipoyllysine-residue (2-methylpropanoyl)transferase] S-(2-methylbutanoyl)dihydrolipoyllysine. 2-Methyl-1-hydroxybutyl-ThPP + Enzyme N6-(lipoyl)lysine <=> [Dihydrolipoyllysine-residue (2-methylpropanoyl)transferase] S-(2-methylbutanoyl)dihydrolipoyllysine + Thiamin diphosphate (R07604, EC 1.2.4.4). Catalysed by 2-oxoisovalerate dehydrogenase E1 component subunit alpha: MY9_2423.
  [Dihydrolipoyllysine-residue succinyltransferase] S-glutaryldihydrolipoyllysine => Enzyme N6-(dihydrolipoyl)lysine + Glutaryl-CoA. Glutaryl-CoA + Enzyme N6-(dihydrolipoyl)lysine <=> CoA + [Dihydrolipoyllysine-residue succinyltransferase] S-glutaryldihydrolipoyllysine (R02571, EC 2.3.1.61). Catalysed by 2-oxoglutarate dehydrogenase E2 component (dihydrolipoamide succinyltransferase): MY9_2118.
  [Dihydrolipoyllysine-residue succinyltransferase] S-succinyldihydrolipoyllysine => Succinyl-CoA + Enzyme N6-(dihydrolipoyl)lysine. Succinyl-CoA + Enzyme N6-(dihydrolipoyl)lysine <=> CoA + [Dihydrolipoyllysine-residue succinyltransferase] S-succinyldihydrolipoyllysine (R02570, EC 2.3.1.61). Catalysed by 2-oxoglutarate dehydrogenase E2 component (dihydrolipoamide succinyltransferase): MY9_2118.
  (R)-Lipoate => Lipoyl-AMP. ATP + (R)-Lipoate <=> Diphosphate + Lipoyl-AMP (R07770, EC 6.3.1.20). Catalysed by lipoate---protein ligase: MY9_1126.
  Octanoic acid => [Lipoyl-carrier protein E2]-N6-octanoyl-L-lysine. ATP + Octanoic acid + Lipoyl-carrier protein E2 <=> [Lipoyl-carrier protein E2]-N6-octanoyl-L-lysine + AMP + Diphosphate (R12429, EC 6.3.1.20). Catalysed by lipoate---protein ligase: MY9_1126.
  (R)-Lipoate => Lipoylprotein. ATP + (R)-Lipoate + Glycine cleavage system H <=> Lipoylprotein + AMP + Diphosphate (R12433, EC 6.3.1.20). Catalysed by lipoate---protein ligase: MY9_1126.
  Dihydrolipoate => Dihydrolipoyl-AMP. ATP + Dihydrolipoate <=> Dihydrolipoyl-AMP + Diphosphate (R12434). Catalysed by lipoate---protein ligase: MY9_1126.
  (R)-Lipoate => Enzyme N6-(lipoyl)lysine. ATP + (R)-Lipoate + Lipoyl-carrier protein E2 <=> Enzyme N6-(lipoyl)lysine + AMP + Diphosphate (R12449, EC 6.3.1.20). Catalysed by lipoate---protein ligase: MY9_1126.

Modules complete in this genome:
  Glycine cleavage system (M00621)
  Pyruvate oxidation, pyruvate => acetyl-CoA (M00307)
  Lipoic acid biosynthesis, animals and bacteria, octanoyl-ACP => dihydrolipoyl-H => dihydrolipoyl-E2 (M00883)
